KBase model GCF_000026125.1: Lipopolysaccharide Biosynthesis / Recycling
Organism: Herminiimonas arsenicoxydans
10 reactions.
The model file names no subsystems; reactions are grouped by the subsystem or pathway that their identifiers have in BiGG, VMH, KEGG or MetaCyc, so a group may be only a fragment of its pathway.

1. LPS heptose kinase I (LPS core synthesis)
   ATP + heptosyl-heptosyl-kdo2-lipidA → ADP + 4 H+ + phospho-heptosyl-heptosyl-kdo2-lipidA  (cytosol)

2. heptosyltransferase III (LPS core synthesis)
   ADP-L-glycero-D-manno-heptose + phospho-heptosyl-heptosyl-kdo2-lipidA → ADP + heptosyl-phospho-heptosyl-heptosyl-kdo2-lipidA  (cytosol)

3. LPS heptose kinase II (LPS core synthesis)
   ATP + heptosyl-phospho-heptosyl-heptosyl-kdo2-lipidA → ADP + H+ + phospho-heptosyl-phospho-heptosyl-heptosyl-kdo2-lipidA  (cytosol)

4. 3-deoxy-D-manno-octulosonic acid transferase III (LPS core biosynthesis)
   CMP-KDO + phospho-heptosyl-phospho-heptosyl-heptosyl-kdo2-lipidA → CMP + H+ + kdo-phospho-heptosyl-phospho-heptosyl-heptosyl-kdo2-lipidA  (cytosol)

5. rhamnosyltransferase I (LPS core biosynthesis)
   4 H+ + dTDP-rhamnose + kdo-phospho-heptosyl-phospho-heptosyl-heptosyl-kdo2-lipidA → dTDP + inner core oligosaccharide lipid A  (cytosol)

6. glucosyltransferase I (LPS core synthesis)
   UDP-glucose + inner core oligosaccharide lipid A → UDP + 4 H+ + glucosyl-inner core oligosaccharide lipid A  (cytosol)

7. galactosyltransferase I (LPS core synthesis)
   UDP-glucose + glucosyl-inner core oligosaccharide lipid A → UDP + galactosyl-glucosyl-inner core oligosaccharide lipid A  (cytosol)

8. glucosyltransferase II (LPS core synthesis)
   UDP-glucose + galactosyl-glucosyl-inner core oligosaccharide lipid A → UDP + glucosyl-galactosyl-glucosyl-inner core oligosaccharide lipid A  (cytosol)

9. glucosyltransferase III (LPS core synthesis)
   UDP-glucose + glucosyl-galactosyl-glucosyl-inner core oligosaccharide lipid A → UDP + glucosyl-glucosyl-galactosyl-glucosyl-inner core oligosaccharide lipid A  (cytosol)

10. heptosyltransferase IV (LPS core synthesis)
   ADP-L-glycero-D-manno-heptose + glucosyl-glucosyl-galactosyl-glucosyl-inner core oligosaccharide lipid A → ADP + core oligosaccharide lipid A  (cytosol)